Lactobacillus florum DSM 22689 = JCM 16035 (Tjmoutinho/Lactobacillus): Nicotinate and nicotinamide metabolism
Organism: Fructilactobacillus florum DSM 22689 = JCM 16035
8 reactions and 7 genes.
The model file names no subsystems; reactions are grouped by the subsystem or pathway that their identifiers have in BiGG, VMH, KEGG or MetaCyc, so a group may be only a fragment of its pathway.

- H2O + Nicotinamide → NH3 + Niacin in the cytosol. Nicotinamide amidohydrolase (EC 3.5.1.19, 3.5.1.4), encoded by 1423745_._4_._peg_._1253.
- PPi + Nicotinate ribonucleotide ⇌ PRPP + Niacin in the cytosol. Nicotinate D-ribonucleotide:diphosphate phosphoribosyltransferase (EC 2.4.2.11), encoded by 1423745_._4_._peg_._207.
- H+ + PRPP + Quinolinate → CO2 + PPi + Nicotinate ribonucleotide in the cytosol. Nicotinate-nucleotide:pyrophosphate phosphoribosyltransferase (carboxylating) (EC 2.4.2.19), encoded by 1423745_._4_._peg_._1238.
- ATP + Nicotinate ribonucleotide ⇌ PPi + Deamido-NAD in the cytosol. ATP:nicotinamide-nucleotide adenylyltransferase (EC 2.7.7.1, 2.7.7.18), encoded by 1423745_._4_._peg_._696 or 1423745_._4_._peg_._696.
- ATP + NH3 + Deamido-NAD → NAD + PPi + AMP + 2 H+ in the cytosol. deamido-NAD+:ammonia ligase (AMP-forming) (EC 6.3.1.5, 6.3.5.1), encoded by 1423745_._4_._peg_._206.
- ATP + N-Ribosylnicotinamide ⇌ ADP + H+ + Nicotinamide ribonucleotide in the cytosol. ATP:N-ribosylnicotinamide 5'-phosphotransferase (EC 2.7.1.22), encoded by 1423745_._4_._peg_._973.
- ATP + Nicotinamide ribonucleotide ⇌ NAD + PPi in the cytosol. ATP:nicotinamide-nucleotide adenylyltransferase (EC 2.7.7.1, 2.7.7.18), encoded by 1423745_._4_._peg_._696.
- ATP + NAD ⇌ NADP + ADP + H+ in the cytosol. ATP:NAD+ 2'-phosphotransferase (EC 2.7.1.23), encoded by 1423745_._4_._peg_._819.

Genes: 1423745_._4_._peg_._1238, 1423745_._4_._peg_._1253, 1423745_._4_._peg_._696, 1423745_._4_._peg_._207, 1423745_._4_._peg_._973, 1423745_._4_._peg_._819, 1423745_._4_._peg_._206